mutant_icd (IdunBurgos/SteadierCom-Case-Studies): genome-scale metabolic model of an organism or community that the file does not name
File mutant_icd.xml in the GitHub repository IdunBurgos/SteadierCom-Case-Studies.

The model has 2716 reactions, 1877 metabolites and 1509 genes. Metabolites by compartment: cytosol 1071, periplasm 465, extracellular space 341.
The model file names no subsystems; reactions are grouped by the subsystem or pathway that their identifiers have in BiGG, VMH, KEGG or MetaCyc, so a group may be only a fragment of its pathway.

Subsystems (reactions, genes):
- Transport, Inner Membrane: 366, 299
- Reactions with no subsystem: 329, 13
- Transport, Outer Membrane Porin: 276, 9
- Glycerophospholipid metabolism: 248, 26
- Alternate Carbon Metabolism: 232, 231
- Cofactor and Prosthetic Group Biosynthesis: 221, 186
- Nucleotide Salvage Pathway: 150, 99
- Cell Envelope Biosynthesis: 138, 58
- Inorganic Ion Transport and Metabolism: 118, 86
- Lipopolysaccharide Biosynthesis / Recycling: 72, 59
- Transport, Outer Membrane: 57, 27
- Oxidative Phosphorylation: 52, 103
- Membrane Lipid Metabolism: 43, 17
- Arginine and proline metabolism: 39, 41
- Murein Recycling: 38, 40
- Purine and Pyrimidine Biosynthesis: 29, 25
- Tyrosine, Tryptophan, and Phenylalanine Metabolism: 24, 23
- Glycolysis / Gluconeogenesis: 23, 36
- Threonine and Lysine Metabolism: 20, 24
- Methionine Metabolism: 19, 18
- Glycine and Serine Metabolism: 18, 20
- Nitrogen metabolism: 17, 19
- Valine, leucine, and isoleucine metabolism: 16, 14
- Murein Biosynthesis: 15, 19
- Citric Acid Cycle: 14, 22
- Cysteine Metabolism: 14, 26
- Pentose phosphate pathway: 12, 14
- Pyruvate metabolism: 10, 37
- Histidine metabolism: 10, 9
- Alanine and Aspartate Metabolism: 9, 13
- Methylglyoxal Metabolism: 9, 10
- Folate Metabolism: 9, 10
- Anaplerotic Reactions: 8, 10
- Metabolite Repair: 8, 2
- Glutamate metabolism: 6, 9
- Intracellular demand: 6, 0
- Glyoxylate Metabolism: 5, 4
- Biomass and maintenance functions: 4, 2
- Exchange and demand reactions: 4, 0
- C4 photosynthetic carbon assimilation cycle, NAD-ME type: 2, 0
- C4 photosynthetic carbon assimilation cycle, NADP-ME type: 2, 0
- ROS Detoxification: 2, 4
- Alternate Carbon: 2, 1
- Transport: 2, 2
- Riboflavin metabolism: 1, 3
- type IV lipoteichoic acid biosynthesis (S. pneumoniae): 1, 0
- glycerol degradation I: 1, 0
- Butanoate metabolism: 1, 2
- Nucleotides and nucleic acids: 1, 0
- Glycine, serine and threonine metabolism: 1, 1
- Alternate Carbon and Nitrogen source, Amines and Polyamines Metabolism: 1, 1
- Sulfite metabolism: 1, 3
- superoxide radicals degradation: 1, 1
- gamma-butyrobetaine degradation I: 1, 0
- Other Amino Acid Metabolism: 1, 1
- Selenoamino acid metabolism: 1, 1
- sulfoquinovose degradation V: 1, 0
- arsenic detoxification (mammals): 1, 0
- Cofactor and Prosthetic Group Metabolism: 1, 4
- Iron uptake and metabolism: 1, 3
- Benzoate degradation: 1, 1
- Glutathione metabolism: 1, 1

Biomass reaction E. coli biomass objective function (iML1515) - core - with 75.37 GAM estimate: 0.000223 10-Formyltetrahydrofolate [cytosol] + 2.6e-05 [2Fe-2S] iron-sulfur cluster [cytosol] + 0.000223 2-Octaprenyl-6-hydroxyphenol [cytosol] + 0.00026 [4Fe-4S] iron-sulfur cluster [cytosol] + 0.513689 L-Alanine [cytosol] + 0.000223 S-Adenosyl-L-methionine [cytosol] + 0.295792 L-Arginine [cytosol] + 0.241055 L-Asparagine [cytosol] + 0.241055 L-Aspartate [cytosol] + 75.5522 ATP [cytosol] + 0.0002 Biotin [cytosol] + 0.005205 Calcium [cytosol] + 0.005205 Chloride [cytosol] + 0.000576 Coenzyme A [cytosol] + 2.5e-05 Co2+ [cytosol] + 0.133508 CTP [cytosol] + 0.000709 Copper [cytosol] + 0.09158 L-Cysteine [cytosol] + 0.026166 DATP [cytosol] + 0.027017 DCTP [cytosol] + 0.027017 DGTP [cytosol] + 0.026166 DTTP [cytosol] + 0.000223 Flavin adenine dinucleotide oxidized [cytosol] + 0.006715 Fe2+ [cytosol] + 0.007808 Iron (Fe3+) [cytosol] + 0.26316 L-Glutamine [cytosol] + 0.26316 L-Glutamate [cytosol] + 0.612638 Glycine [cytosol] + 0.215096 GTP [cytosol] + 70.0288 H2O [cytosol] + 0.094738 L-Histidine [cytosol] + 0.290529 L-Isoleucine [cytosol] + 0.195193 Potassium [cytosol] + 0.019456 KDO(2)-lipid IV(A) [extracellular space] + 0.450531 L-Leucine [cytosol] + 0.343161 L-Lysine [cytosol] + 0.153686 L-Methionine [cytosol] + 0.008675 Magnesium [cytosol] + 0.000223 5,10-Methylenetetrahydrofolate [cytosol] + 0.000691 Manganese [cytosol] + 7e-06 Molybdate [cytosol] + 0.013894 Two disacharide linked murein units, pentapeptide crosslinked tetrapeptide (A2pm->D-ala) (middle of chain) [periplasm] + 0.001831 Nicotinamide adenine dinucleotide [cytosol] + 0.000447 Nicotinamide adenine dinucleotide phosphate [cytosol] + 0.013013 Ammonium [cytosol] + 0.000323 Nickel [cytosol] + 0.063814 Phosphatidylethanolamine (dihexadecanoyl, n-C16:0) [periplasm] + 0.075214 Phosphatidylethanolamine (dihexadec-9enoyl, n-C16:1) [periplasm] + 0.185265 L-Phenylalanine [cytosol] + 0.000223 Protoheme [cytosol] + 0.221055 L-Proline [cytosol] + 0.000223 Pyridoxal 5'-phosphate [cytosol] + 0.000223 Riboflavin [cytosol] + 0.215792 L-Serine [cytosol] + 0.000223 Siroheme [cytosol] + 0.004338 Sulfate [cytosol] + 9.8e-05 Succinyl-CoA [cytosol] + 0.000223 5,6,7,8-Tetrahydrofolate [cytosol] + 0.000223 Thiamine diphosphate [cytosol] + 0.253687 L-Threonine [cytosol] + 0.056843 L-Tryptophan [cytosol] + 0.137896 L-Tyrosine [cytosol] + 5.5e-05 Undecaprenyl diphosphate [cytosol] + 0.144104 UTP [cytosol] + 0.423162 L-Valine [cytosol] + 0.000341 Zinc [cytosol] => 75.3772 ADP [cytosol] + 75.3772 H+ [cytosol] + 75.3732 Phosphate [cytosol] + 0.773903 Diphosphate [cytosol]

Biomass reaction E. coli biomass objective function (iML1515) - WT - with 75.37 GAM estimate: 0.000223 10-Formyltetrahydrofolate [cytosol] + 0.000223 2-Demethylmenaquinol 8 [cytosol] + 2.5e-05 [2Fe-2S] iron-sulfur cluster [cytosol] + 0.000248 [4Fe-4S] iron-sulfur cluster [cytosol] + 0.000223 5-Methyltetrahydrofolate [cytosol] + 0.000279 Acetyl-CoA [cytosol] + 0.000223 Adenosylcobalamin [cytosol] + 0.499149 L-Alanine [cytosol] + 0.000223 S-Adenosyl-L-methionine [cytosol] + 0.28742 L-Arginine [cytosol] + 0.234232 L-Asparagine [cytosol] + 0.234232 L-Aspartate [cytosol] + 75.5522 ATP [cytosol] + 2e-06 Biotin [cytosol] + 0.004952 Calcium [cytosol] + 0.000223 Chorismate [cytosol] + 0.004952 Chloride [cytosol] + 0.002944 Cardiolipin (tetrahexadecanoyl, n-C16:0) [periplasm] + 0.00229 Cardiolipin (tetrahexadec-9-enoyl, n-C16:1) [periplasm] + 0.00118 Cardiolipin (tetraoctadec-11-enoyl, n-C18:1) [periplasm] + 0.000168 Coenzyme A [cytosol] + 2.4e-05 Co2+ [cytosol] + 0.008151 Core oligosaccharide lipid A [extracellular space] + 0.129799 CTP [cytosol] + 0.000674 Copper [cytosol] + 0.088988 L-Cysteine [cytosol] + 0.024805 DATP [cytosol] + 0.025612 DCTP [cytosol] + 0.025612 DGTP [cytosol] + 0.024805 DTTP [cytosol] + 0.000223 Enterochelin [cytosol] + 0.000223 Flavin adenine dinucleotide oxidized [cytosol] + 0.006388 Fe2+ [cytosol] + 0.007428 Iron (Fe3+) [cytosol] + 0.255712 L-Glutamine [cytosol] + 0.255712 L-Glutamate [cytosol] + 0.595297 Glycine [cytosol] + 0.154187 Glycogen [cytosol] + 0.000223 Reduced glutathione [cytosol] + 0.209121 GTP [cytosol] + 70.0288 H2O [cytosol] + 0.000223 Heme O [cytosol] + 0.092056 L-Histidine [cytosol] + 0.282306 L-Isoleucine [cytosol] + 0.18569 Potassium [cytosol] + 0.437778 L-Leucine [cytosol] + 3e-06 Lipoate (protein bound) [cytosol] + 0.333448 L-Lysine [cytosol] + 3.1e-05 Malonyl CoA [cytosol] + 0.149336 L-Methionine [cytosol] + 0.008253 Magnesium [cytosol] + 0.000223 5,10-Methylenetetrahydrofolate [cytosol] + 0.000658 Manganese [cytosol] + 7e-06 Molybdate [cytosol] + 7e-06 Molybdopterin cytosine dinucleotide [cytosol] + 7e-06 Molybdopterin guanine dinucleotide [cytosol] + 0.000223 Menaquinol 8 [cytosol] + 0.001345 Two linked disacharide tripeptide murein units (uncrosslinked, middle of chain) [periplasm] + 0.000605 Two disacharide linked murein units, tripeptide crosslinked tetrapeptide (A2pm->D-ala) (middle of chain) [periplasm] + 0.005381 Two linked disacharide tetrapeptide murein units (uncrosslinked, middle of chain) [periplasm] + 0.005448 Two disacharide linked murein units, tetrapeptide corsslinked tetrapeptide (A2pm->D-ala) (middle of chain) [periplasm] + 0.000673 Three disacharide linked murein units (tetrapeptide crosslinked tetrapeptide (A2pm->D-ala) & tetrapeptide corsslinked tetrapeptide (A2pm->D-ala)) (middle of chain) [periplasm] + 0.001787 Nicotinamide adenine dinucleotide [cytosol] + 4.5e-05 Nicotinamide adenine dinucleotide - reduced [cytosol] + 0.000112 Nicotinamide adenine dinucleotide phosphate [cytosol] + 0.000335 Nicotinamide adenine dinucleotide phosphate - reduced [cytosol] + 0.012379 Ammonium [cytosol] + 0.000307 Nickel [cytosol] + 0.044164 Phosphatidylethanolamine (dihexadecanoyl, n-C16:0) [periplasm] + 0.03435 Phosphatidylethanolamine (dihexadec-9enoyl, n-C16:1) [periplasm] + 0.017704 Phosphatidylethanolamine (dioctadec-11-enoyl, n-C18:1) [periplasm] + 0.010599 Phosphatidylglycerol (dihexadecanoyl, n-C16:0) [periplasm] + 0.008244 Phosphatidylglycerol (dihexadec-9-enoyl, n-C16:1) [periplasm] + 0.004249 Phosphatidylglycerol (dioctadec-11-enoyl, n-C18:1) [periplasm] + 0.180021 L-Phenylalanine [cytosol] + 0.000223 Protoheme [cytosol] + 0.214798 L-Proline [cytosol] + 0.03327 Putrescine [cytosol] + 0.000223 Pyridoxal 5'-phosphate [cytosol] + 0.000223 Ubiquinol-8 [cytosol] + 0.000223 Riboflavin [cytosol] + 0.209684 L-Serine [cytosol] + 0.000223 Siroheme [cytosol] + 0.004126 Sulfate [cytosol] + 0.006744 Spermidine [cytosol] + 9.8e-05 Succinyl-CoA [cytosol] + 0.000223 5,6,7,8-Tetrahydrofolate [cytosol] + 0.000223 Thiamine diphosphate [cytosol] + 0.246506 L-Threonine [cytosol] + 0.055234 L-Tryptophan [cytosol] + 0.133993 L-Tyrosine [cytosol] + 5.5e-05 Undecaprenyl diphosphate [cytosol] + 0.140101 UTP [cytosol] + 0.411184 L-Valine [cytosol] + 0.000324 Zinc [cytosol] => 75.3772 ADP [cytosol] + 75.3772 H+ [cytosol] + 75.3732 Phosphate [cytosol] + 0.749831 Diphosphate [cytosol]